Pathway: Phosphotransferase system (PTS) - Rathayibacter toxicus 70137
KEGG pathway rtx02060
Organism: Rathayibacter toxicus 70137 (Prokaryotes > Bacteria > Actinomycetota > Rathayibacter)
Derived from the reference map by orthology, which does not show that the pathway is active here.
Class: Environmental Information Processing > Membrane transport

## Interactions and regulation (reference wiring, genes placed by orthology)
* Key: -> activation, -| inhibition, => induced expression, =| repressed expression, --- binding, -+- dissociation, ..> indirect effect, -/- lost interaction, ... state change.
* TI83_02800 [ptsI] -> TI83_02795 [ptsH] (phosphorylation)
* TI83_02795 [ptsH] -> TI83_02810 [cmtB]/TI83_02805 [mtlA]; the complex of TI83_08970 [ulaC] + TI83_08965 [ulaB] (phosphorylation)
* TI83_02810 [cmtB]/TI83_02805 [mtlA] is linked to D-Mannitol 1-phosphate (relation type not given)
* The complex of TI83_08970 [ulaC] + TI83_08965 [ulaB] is linked to L-Ascorbate 6-phosphate (relation type not given)
* TI83_02795 [ptsH] -> TI83_09055 [fruA]/TI83_09050 [fruB] (phosphorylation)
* TI83_09045 [fruK] is linked to beta-D-Fructose 1,6-bisphosphate (relation type not given)
* Mannitol is linked to TI83_02810 [cmtB]/TI83_02805 [mtlA] (relation type not given)
* Ascorbate is linked to the complex of TI83_08970 [ulaC] + TI83_08965 [ulaB] (relation type not given)

## Genes
* TI83_02800: phosphoenolpyruvate-protein phosphotransferase [K08483; EC 2.7.3.9]
* TI83_02795: phosphotransferase [K02784]
* TI83_02810: PTS mannitol transporter subunit IIA [K02798; EC 2.7.1.197]
* TI83_02805: PTS mannitol transporter subunit IIB [K02800; EC 2.7.1.197]
* TI83_08970: hypothetical protein [K02821; EC 2.7.1.194]
* TI83_08965: PTS ascorbate transporter subunit IIB [K02822; EC 2.7.1.194]
* TI83_09055: PTS fructose transporter subunit IIBC [K02770; EC 2.7.1.202]
* TI83_09050: PTS fructose transporter subunit IIA [K02768; EC 2.7.1.202]
* TI83_09045: hypothetical protein [K00882; EC 2.7.1.56]
